One subsystem of 1639.993 (emmamglass/PATHGENN), a genome-scale metabolic model of Listeria monocytogenes: 21 reactions and 4 genes.
The model file names no subsystems; reactions are grouped by the subsystem or pathway that their identifiers have in BiGG, VMH, KEGG or MetaCyc, so a group may be only a fragment of its pathway.
The model names genes by KEGG entries, such as btw:BF38_4662. These are probably homologs, not this organism's own genes.

- Chloral hydrate + NADH + H+ <-> Trichloroethanol + H2O + NAD in the cytosol. Trichloroethanol:NAD+ oxidoreductase (EC 1.1.1.1), encoded by btw:BF38_4662 or reh:H16_B1699.
- 1,2-Dihydronaphthalene-1,2-diol + NADP -> 1,2-Naphthalenediol + NADPH + H+ in the cytosol. 1,2-Dihydronaphthalene-1,2-diol dehydrogenase (EC 1.3.1.20), encoded by ppeo:ABE82_04575.
- 2,3-Epoxyaflatoxin B1 + GSH <-> Aflatoxin B1exo-8,9-epoxide-GSH in the cytosol. glutathione-S-transferase (EC 2.5.1.18), encoded by sar:SAR0971.
- 2,2-Dichlorooxirane + GSH <-> 2-(S-Glutathionyl)acetyl chloride + H+ + Cl- in the cytosol. 1,1-Dichloroethylene-Epoxide:Glutathione S-(Chloroepoxyethyl)Transferase [2-(S-Glutathionyl)Acetyl-Chloride-Forming] (EC 2.5.1.18), encoded by sar:SAR0971.
- TCE + GSH <-> DCVG + H+ + Cl- in the cytosol. Trichloroethene:Glutathione S-(1,2-Dichlorovinyl)Transferase (EC 2.5.1.18), encoded by sar:SAR0971.
- GSH + 2-(S-Glutathionyl)acetyl chloride <-> 2-(S-Glutathionyl)acetyl glutathione + H+ + Cl- in the cytosol. 2-(S-Glutathionyl)Acetyl-Chloride:Glutathione 2-(S-Glutathionyl)Acetyltransferase (EC 2.5.1.18), encoded by sar:SAR0971.
- Chloroacetyl chloride + GSH <-> S-(2-Chloroacetyl)glutathione + H+ + Cl- in the cytosol. Chloroacetyl-Chloride:Glutathione S-Chloroacetyltransferase (EC 2.5.1.18), encoded by sar:SAR0971.
- 1-Nitronaphthalene-5,6-oxide + GSH <-> 1-Nitro-5-hydroxy-6-glutathionyl-5,6-dihydronaphthalene in the cytosol. 1-Nitro-5-Hydroxy-6-Glutathionyl-5,6-Dihydronaphthalene Glutathione-Lyase (Epoxide-Forming) (EC 2.5.1.18), encoded by sar:SAR0971.
- 1-Nitronaphthalene-7,8-oxide + GSH <-> 1-Nitro-7-hydroxy-8-glutathionyl-7,8-dihydronaphthalene in the cytosol. 1-Nitro-7-Hydroxy-8-Glutathionyl-7,8-Dihydronaphthalene Glutathione-Lyase (Epoxide-Forming) (EC 2.5.1.18), encoded by sar:SAR0971.
- Bromobenzene-2,3-oxide + GSH <-> 2,3-Dihydro-2-S-glutathionyl-3-hydroxy bromobenzene in the cytosol. 2,3-Dihydro-2-S-Glutathionyl-3-Hydroxy Bromobenzene Glutathione-Lyase (Epoxide-Forming) (EC 2.5.1.18), encoded by sar:SAR0971.
- Benzo[a]pyrene-cis-7,8-dihydrodiol + GSH <-> 7,8-Dihydro-7-hydroxy-8-S-glutathionyl-benzo[a]pyrene + H2O in the cytosol. 7,8-dihydro-7-hydroxy-8-S-glutathionyl-benzo[a]pyrene hydrolase (EC 2.5.1.18), encoded by sar:SAR0971.
- (1S,2R)-Naphthalene epoxide + GSH <-> (1S)-Hydroxy-(2S)-glutathionyl-1,2-dihydronaphthalene in the cytosol. (1S)-Hydroxy-(2S)-Glutathionyl-1,2-Dihydronaphthalene Glutathione-Lyase (Epoxide-Forming) (EC 2.5.1.18), encoded by sar:SAR0971.
- 2,2-Dichloroacetaldehyde + GSH <-> S-(2,2-Dichloro-1-hydroxy)ethyl glutathione in the cytosol. S-(2,2-Dichloro-1-Hydroxy)Ethyl-Glutathione 2,2-Dichloroacetaldehyde-Lyase (Glutathione-Forming) (EC 2.5.1.18), encoded by sar:SAR0971.
- Benzo[a]pyrene-4,5-oxide + GSH <-> 4,5-Dihydro-4-hydroxy-5-S-glutathionyl-benzo[a]pyrene in the cytosol. 4,5-Dihydro-4-Hydroxy-5-S-Glutathionyl-Benzo[A]Pyrene Glutathione-Lyase (Epoxide-Forming) (EC 2.5.1.18), encoded by sar:SAR0971.
- 2-Bromoacetaldehyde + GSH <-> HBr + S-(Formylmethyl)glutathione + H+ in the cytosol. 2-Bromoacetaldehyde:Glutathione S-(Formylmethyl)Transferase (EC 2.5.1.18), encoded by sar:SAR0971.
- 1,2-Dibromoethane + GSH <-> Glutathione episulfonium ion + H+ + 2 HBr in the cytosol. 1,2-Dibromoethane:Glutathione Ethylenetransferase (EC 2.5.1.18), encoded by sar:SAR0971.
- GSH + (1S,2R)-Naphthalene epoxide <-> (1R)-Glutathionyl-(2R)-hydroxy-1,2-dihydronaphthalene in the cytosol. (1R)-Glutathionyl-(2R)-Hydroxy-1,2-Dihydronaphthalene Glutathione-Lyase (Epoxide-Forming) (EC 2.5.1.18), encoded by sar:SAR0971.
- Bromobenzene-3,4-oxide + GSH <-> 3,4-Dihydro-3-hydroxy-4-S-glutathionyl bromobenzene in the cytosol. 3,4-Dihydro-3-Hydroxy-4-S-Glutathionyl Bromobenzene Glutathione-Lyase (Epoxide-Forming) (EC 2.5.1.18), encoded by sar:SAR0971.
- GSH + 1-Nitronaphthalene-5,6-oxide <-> 1-Nitro-5-glutathionyl-6-hydroxy-5,6-dihydronaphthalene in the cytosol. 1-Nitro-5-Glutathionyl-6-Hydroxy-5,6-Dihydronaphthalene Glutathione-Lyase (Epoxide-Forming) (EC 2.5.1.18), encoded by sar:SAR0971.
- (1R,2S)-Naphthalene epoxide + GSH <-> (1R)-Hydroxy-(2R)-glutathionyl-1,2-dihydronaphthalene in the cytosol. (1R)-Hydroxy-(2R)-Glutathionyl-1,2-Dihydronaphthalene Glutathione-Lyase (Epoxide-Forming) (EC 2.5.1.18), encoded by sar:SAR0971.
- GSH + 1-Nitronaphthalene-7,8-oxide <-> 1-Nitro-7-glutathionyl-8-hydroxy-7,8-dihydronaphthalene in the cytosol. 1-Nitro-7-Glutathionyl-8-Hydroxy-7,8-Dihydronaphthalene Glutathione-Lyase (Epoxide-Forming) (EC 2.5.1.18), encoded by sar:SAR0971.

Genes: btw:BF38_4662, reh:H16_B1699, ppeo:ABE82_04575, sar:SAR0971

Subsystem: Metabolism of xenobiotics by cytochrome P450